Pathway: Metabolic pathways - Bradyrhizobium brasilense CB627 (part 1 of 10)
KEGG pathway bbra01100
Organism: Bradyrhizobium brasilense CB627 (Prokaryotes > Bacteria > Alphaproteobacteria > Bradyrhizobium)
Genes are placed on KEGG's reference pathway by orthology. The organism may not use every step.
Class: Pathway map

## Fatty acid biosynthesis, elongation (module M00083, complete in this genome)
1) Acetyl-[acyl-carrier protein] + Malonyl-[acyl-carrier protein] <=> Acetoacetyl-[acp]. Acetyl-[acyl-carrier protein] + Malonyl-[acyl-carrier protein] <=> Acetoacetyl-[acp] + CO2 + Acyl-carrier protein (R04355, EC 2.3.1.179, 2.3.1.41). Catalysed by 3-oxoacyl-[acyl-carrier-protein] synthase I: fabB (QA636_00270); 3-oxoacyl-[acyl-carrier-protein] synthase II: fabF (QA636_10025), fabF (QA636_25015), QA636_26575, QA636_26580.
2) Acetoacetyl-[acp] <=> (3R)-3-Hydroxybutanoyl-[acyl-carrier protein]. (3R)-3-Hydroxybutanoyl-[acyl-carrier protein] + NADP+ <=> Acetoacetyl-[acp] + NADPH + H+ (R04533, EC 1.1.1.100). Catalysed by 3-oxoacyl-[acyl-carrier protein] reductase: QA636_06030, fabG (QA636_25025), QA636_26665, QA636_28640, QA636_31880, QA636_32020, QA636_34365, QA636_35250, QA636_38545, QA636_39220, QA636_39225.
3) (3R)-3-Hydroxybutanoyl-[acyl-carrier protein] <=> But-2-enoyl-[acyl-carrier protein]. (3R)-3-Hydroxybutanoyl-[acyl-carrier protein] <=> But-2-enoyl-[acyl-carrier protein] + H2O (R04428, EC 4.2.1.59). Catalysed by 3-hydroxyacyl-[acyl-carrier protein] dehydratase / trans-2-decenoyl-[acyl-carrier protein] isomerase: fabA (QA636_00275), fabA (QA636_18190); 3-hydroxyacyl-[acyl-carrier-protein] dehydratase: fabZ (QA636_21725), QA636_26570.
4) But-2-enoyl-[acyl-carrier protein] <=> Butyryl-[acp]. Butyryl-[acp] + NAD+ <=> But-2-enoyl-[acyl-carrier protein] + NADH + H+ (R04429, EC 1.3.1.9). Catalysed by enoyl-[acyl-carrier protein] reductase I: fabI (QA636_15280); enoyl-[acyl-carrier protein] reductase / trans-2-enoyl-CoA reductase (NAD+): QA636_00265. Alternatively: Butyryl-[acp] + NADP+ <=> But-2-enoyl-[acyl-carrier protein] + NADPH + H+ (R04430, EC 1.3.1.10). Catalysed by enoyl-[acyl-carrier protein] reductase I: fabI.
5) Butyryl-[acp] + Malonyl-[acyl-carrier protein] <=> 3-Oxohexanoyl-[acp]. Butyryl-[acp] + Malonyl-[acyl-carrier protein] <=> 3-Oxohexanoyl-[acp] + CO2 + Acyl-carrier protein (R04952, EC 2.3.1.179, 2.3.1.41). Catalysed by 3-oxoacyl-[acyl-carrier-protein] synthase I: fabB; 3-oxoacyl-[acyl-carrier-protein] synthase II: fabF, QA636_26575, QA636_26580.
6) 3-Oxohexanoyl-[acp] <=> (3R)-3-Hydroxyhexanoyl-[acyl-carrier protein]. (3R)-3-Hydroxyhexanoyl-[acyl-carrier protein] + NADP+ <=> 3-Oxohexanoyl-[acp] + NADPH + H+ (R04953, EC 1.1.1.100). Catalysed by 3-oxoacyl-[acyl-carrier protein] reductase: QA636_06030, fabG, QA636_26665, QA636_28640, QA636_31880, QA636_32020, QA636_34365, QA636_35250, QA636_38545, QA636_39220, QA636_39225.
7) (3R)-3-Hydroxyhexanoyl-[acyl-carrier protein] <=> trans-Hex-2-enoyl-[acp]. (3R)-3-Hydroxyhexanoyl-[acyl-carrier protein] <=> trans-Hex-2-enoyl-[acp] + H2O (R04954, EC 4.2.1.59). Catalysed by 3-hydroxyacyl-[acyl-carrier protein] dehydratase / trans-2-decenoyl-[acyl-carrier protein] isomerase: fabA; 3-hydroxyacyl-[acyl-carrier-protein] dehydratase: fabZ, QA636_26570.
8) trans-Hex-2-enoyl-[acp] <=> Hexanoyl-[acp]. Hexanoyl-[acp] + NAD+ <=> trans-Hex-2-enoyl-[acp] + NADH + H+ (R04955, EC 1.3.1.9). Catalysed by enoyl-[acyl-carrier protein] reductase I: fabI; enoyl-[acyl-carrier protein] reductase / trans-2-enoyl-CoA reductase (NAD+): QA636_00265. Alternatively: Hexanoyl-[acp] + NADP+ <=> trans-Hex-2-enoyl-[acp] + NADPH + H+ (R04956, EC 1.3.1.10). Catalysed by enoyl-[acyl-carrier protein] reductase I: fabI.
9) Hexanoyl-[acp] + Malonyl-[acyl-carrier protein] <=> 3-Oxooctanoyl-[acp]. Hexanoyl-[acp] + Malonyl-[acyl-carrier protein] <=> 3-Oxooctanoyl-[acp] + CO2 + Acyl-carrier protein (R04957, EC 2.3.1.179, 2.3.1.41). Catalysed by 3-oxoacyl-[acyl-carrier-protein] synthase I: fabB; 3-oxoacyl-[acyl-carrier-protein] synthase II: fabF, QA636_26575, QA636_26580.
10) 3-Oxooctanoyl-[acp] <=> (3R)-3-Hydroxyoctanoyl-[acyl-carrier protein]. (3R)-3-Hydroxyoctanoyl-[acyl-carrier protein] + NADP+ <=> 3-Oxooctanoyl-[acp] + NADPH + H+ (R04536, EC 1.1.1.100). Catalysed by 3-oxoacyl-[acyl-carrier protein] reductase: QA636_06030, fabG, QA636_26665, QA636_28640, QA636_31880, QA636_32020, QA636_34365, QA636_35250, QA636_38545, QA636_39220, QA636_39225.
11) (3R)-3-Hydroxyoctanoyl-[acyl-carrier protein] <=> trans-Oct-2-enoyl-[acp]. (3R)-3-Hydroxyoctanoyl-[acyl-carrier protein] <=> trans-Oct-2-enoyl-[acp] + H2O (R04537, EC 4.2.1.59). Catalysed by 3-hydroxyacyl-[acyl-carrier protein] dehydratase / trans-2-decenoyl-[acyl-carrier protein] isomerase: fabA; 3-hydroxyacyl-[acyl-carrier-protein] dehydratase: fabZ, QA636_26570.
12) trans-Oct-2-enoyl-[acp] <=> Octanoyl-[acp]. Octanoyl-[acp] + NAD+ <=> trans-Oct-2-enoyl-[acp] + NADH + H+ (R04958, EC 1.3.1.9). Catalysed by enoyl-[acyl-carrier protein] reductase I: fabI; enoyl-[acyl-carrier protein] reductase / trans-2-enoyl-CoA reductase (NAD+): QA636_00265. Alternatively: Octanoyl-[acp] + NADP+ <=> trans-Oct-2-enoyl-[acp] + NADPH + H+ (R04959, EC 1.3.1.10). Catalysed by enoyl-[acyl-carrier protein] reductase I: fabI.
13) Octanoyl-[acp] + Malonyl-[acyl-carrier protein] <=> 3-Oxodecanoyl-[acp]. Octanoyl-[acp] + Malonyl-[acyl-carrier protein] <=> 3-Oxodecanoyl-[acp] + CO2 + Acyl-carrier protein (R04960, EC 2.3.1.179, 2.3.1.41). Catalysed by 3-oxoacyl-[acyl-carrier-protein] synthase I: fabB; 3-oxoacyl-[acyl-carrier-protein] synthase II: fabF, QA636_26575, QA636_26580.
14) 3-Oxodecanoyl-[acp] <=> (3R)-3-Hydroxydecanoyl-[acyl-carrier protein]. (3R)-3-Hydroxydecanoyl-[acyl-carrier protein] + NADP+ <=> 3-Oxodecanoyl-[acp] + NADPH (R04534, EC 1.1.1.100). Catalysed by 3-oxoacyl-[acyl-carrier protein] reductase: QA636_06030, fabG, QA636_26665, QA636_28640, QA636_31880, QA636_32020, QA636_34365, QA636_35250, QA636_38545, QA636_39220, QA636_39225.
15) (3R)-3-Hydroxydecanoyl-[acyl-carrier protein] <=> trans-Dec-2-enoyl-[acp]. (3R)-3-Hydroxydecanoyl-[acyl-carrier protein] <=> trans-Dec-2-enoyl-[acp] + H2O (R04535, EC 4.2.1.59). Catalysed by 3-hydroxyacyl-[acyl-carrier protein] dehydratase / trans-2-decenoyl-[acyl-carrier protein] isomerase: fabA; 3-hydroxyacyl-[acyl-carrier-protein] dehydratase: fabZ, QA636_26570.
16) trans-Dec-2-enoyl-[acp] <=> Decanoyl-[acp]. Decanoyl-[acp] + NAD+ <=> trans-Dec-2-enoyl-[acp] + NADH + H+ (R04961, EC 1.3.1.9). Catalysed by enoyl-[acyl-carrier protein] reductase I: fabI; enoyl-[acyl-carrier protein] reductase / trans-2-enoyl-CoA reductase (NAD+): QA636_00265. Alternatively: Decanoyl-[acp] + NADP+ <=> trans-Dec-2-enoyl-[acp] + NADPH + H+ (R04962, EC 1.3.1.10). Catalysed by enoyl-[acyl-carrier protein] reductase I: fabI.
17) Decanoyl-[acp] + Malonyl-[acyl-carrier protein] <=> 3-Oxododecanoyl-[acp]. Decanoyl-[acp] + Malonyl-[acyl-carrier protein] <=> 3-Oxododecanoyl-[acp] + CO2 + Acyl-carrier protein (R04963, EC 2.3.1.179, 2.3.1.41). Catalysed by 3-oxoacyl-[acyl-carrier-protein] synthase I: fabB; 3-oxoacyl-[acyl-carrier-protein] synthase II: fabF, QA636_26575, QA636_26580.
18) 3-Oxododecanoyl-[acp] <=> (3R)-3-Hydroxydodecanoyl-[acyl-carrier protein]. (3R)-3-Hydroxydodecanoyl-[acyl-carrier protein] + NADP+ <=> 3-Oxododecanoyl-[acp] + NADPH + H+ (R04964, EC 1.1.1.100). Catalysed by 3-oxoacyl-[acyl-carrier protein] reductase: QA636_06030, fabG, QA636_26665, QA636_28640, QA636_31880, QA636_32020, QA636_34365, QA636_35250, QA636_38545, QA636_39220, QA636_39225.
19) (3R)-3-Hydroxydodecanoyl-[acyl-carrier protein] <=> trans-Dodec-2-enoyl-[acp]. (3R)-3-Hydroxydodecanoyl-[acyl-carrier protein] <=> trans-Dodec-2-enoyl-[acp] + H2O (R04965, EC 4.2.1.59). Catalysed by 3-hydroxyacyl-[acyl-carrier protein] dehydratase / trans-2-decenoyl-[acyl-carrier protein] isomerase: fabA; 3-hydroxyacyl-[acyl-carrier-protein] dehydratase: fabZ, QA636_26570.
20) trans-Dodec-2-enoyl-[acp] <=> Dodecanoyl-[acyl-carrier protein]. Dodecanoyl-[acyl-carrier protein] + NAD+ <=> trans-Dodec-2-enoyl-[acp] + NADH + H+ (R04724, EC 1.3.1.9). Catalysed by enoyl-[acyl-carrier protein] reductase I: fabI; enoyl-[acyl-carrier protein] reductase / trans-2-enoyl-CoA reductase (NAD+): QA636_00265. Alternatively: Dodecanoyl-[acyl-carrier protein] + NADP+ <=> trans-Dodec-2-enoyl-[acp] + NADPH + H+ (R04725, EC 1.3.1.10). Catalysed by enoyl-[acyl-carrier protein] reductase I: fabI.
21) Dodecanoyl-[acyl-carrier protein] + Malonyl-[acyl-carrier protein] <=> 3-Oxotetradecanoyl-[acp]. Dodecanoyl-[acyl-carrier protein] + Malonyl-[acyl-carrier protein] <=> 3-Oxotetradecanoyl-[acp] + CO2 + Acyl-carrier protein (R04726, EC 2.3.1.179, 2.3.1.41). Catalysed by 3-oxoacyl-[acyl-carrier-protein] synthase I: fabB; 3-oxoacyl-[acyl-carrier-protein] synthase II: fabF, QA636_26575, QA636_26580.
22) 3-Oxotetradecanoyl-[acp] <=> (3R)-3-Hydroxytetradecanoyl-[acyl-carrier protein]. (3R)-3-Hydroxytetradecanoyl-[acyl-carrier protein] + NADP+ <=> 3-Oxotetradecanoyl-[acp] + NADPH + H+ (R04566, EC 1.1.1.100). Catalysed by 3-oxoacyl-[acyl-carrier protein] reductase: QA636_06030, fabG, QA636_26665, QA636_28640, QA636_31880, QA636_32020, QA636_34365, QA636_35250, QA636_38545, QA636_39220, QA636_39225.
23) (3R)-3-Hydroxytetradecanoyl-[acyl-carrier protein] <=> trans-Tetradec-2-enoyl-[acp]. (3R)-3-Hydroxytetradecanoyl-[acyl-carrier protein] <=> trans-Tetradec-2-enoyl-[acp] + H2O (R04568, EC 4.2.1.59). Catalysed by 3-hydroxyacyl-[acyl-carrier protein] dehydratase / trans-2-decenoyl-[acyl-carrier protein] isomerase: fabA; 3-hydroxyacyl-[acyl-carrier-protein] dehydratase: fabZ, QA636_26570.
24) trans-Tetradec-2-enoyl-[acp] <=> Tetradecanoyl-[acp]. Tetradecanoyl-[acp] + NAD+ <=> trans-Tetradec-2-enoyl-[acp] + NADH + H+ (R04966, EC 1.3.1.9). Catalysed by enoyl-[acyl-carrier protein] reductase I: fabI; enoyl-[acyl-carrier protein] reductase / trans-2-enoyl-CoA reductase (NAD+): QA636_00265. Alternatively: Tetradecanoyl-[acp] + NADP+ <=> trans-Tetradec-2-enoyl-[acp] + NADPH + H+ (R04967, EC 1.3.1.10). Catalysed by enoyl-[acyl-carrier protein] reductase I: fabI.
25) Tetradecanoyl-[acp] + Malonyl-[acyl-carrier protein] <=> 3-Oxohexadecanoyl-[acp]. Tetradecanoyl-[acp] + Malonyl-[acyl-carrier protein] <=> 3-Oxohexadecanoyl-[acp] + CO2 + Acyl-carrier protein (R04968, EC 2.3.1.179, 2.3.1.41). Catalysed by 3-oxoacyl-[acyl-carrier-protein] synthase I: fabB; 3-oxoacyl-[acyl-carrier-protein] synthase II: fabF, QA636_26575, QA636_26580.
26) 3-Oxohexadecanoyl-[acp] <=> (3R)-3-Hydroxypalmitoyl-[acyl-carrier protein]. (3R)-3-Hydroxypalmitoyl-[acyl-carrier protein] + NADP+ <=> 3-Oxohexadecanoyl-[acp] + NADPH + H+ (R04543, EC 1.1.1.100). Catalysed by 3-oxoacyl-[acyl-carrier protein] reductase: QA636_06030, fabG, QA636_26665, QA636_28640, QA636_31880, QA636_32020, QA636_34365, QA636_35250, QA636_38545, QA636_39220, QA636_39225.
27) (3R)-3-Hydroxypalmitoyl-[acyl-carrier protein] <=> trans-Hexadec-2-enoyl-[acp]. (3R)-3-Hydroxypalmitoyl-[acyl-carrier protein] <=> trans-Hexadec-2-enoyl-[acp] + H2O (R04544, EC 4.2.1.59). Catalysed by 3-hydroxyacyl-[acyl-carrier protein] dehydratase / trans-2-decenoyl-[acyl-carrier protein] isomerase: fabA; 3-hydroxyacyl-[acyl-carrier-protein] dehydratase: fabZ, QA636_26570.
28) trans-Hexadec-2-enoyl-[acp] <=> Hexadecanoyl-[acp]. Hexadecanoyl-[acp] + NAD+ <=> trans-Hexadec-2-enoyl-[acp] + NADH + H+ (R04969, EC 1.3.1.9). Catalysed by enoyl-[acyl-carrier protein] reductase I: fabI; enoyl-[acyl-carrier protein] reductase / trans-2-enoyl-CoA reductase (NAD+): QA636_00265. Alternatively: Hexadecanoyl-[acp] + NADP+ <=> trans-Hexadec-2-enoyl-[acp] + NADPH + H+ (R04970, EC 1.3.1.10). Catalysed by enoyl-[acyl-carrier protein] reductase I: fabI.

## beta-Oxidation (module M00087, complete in this genome)
1) Palmitoyl-CoA <=> trans-Hexadec-2-enoyl-CoA. Palmitoyl-CoA + FAD <=> trans-Hexadec-2-enoyl-CoA + FADH2 (R01279, EC 1.3.8.7, 1.3.8.8, 1.3.99.-). Catalysed by acyl-CoA dehydrogenase: QA636_01195, QA636_02925, QA636_03155, QA636_08250, QA636_10500, QA636_10715, QA636_19105, QA636_24535, QA636_26320, QA636_26660, QA636_28095, QA636_30675, QA636_30710, QA636_32820, QA636_37170, QA636_41380; long-chain-acyl-CoA dehydrogenase: QA636_14240, QA636_27825; acyl-CoA dehydrogenase: QA636_09310.
2) trans-Hexadec-2-enoyl-CoA <=> (S)-3-Hydroxyhexadecanoyl-CoA. (S)-3-Hydroxyhexadecanoyl-CoA <=> trans-Hexadec-2-enoyl-CoA + H2O (R04738, EC 4.2.1.17). Catalysed by enoyl-CoA hydratase: QA636_30150; 3-hydroxyacyl-CoA dehydrogenase / enoyl-CoA hydratase / 3-hydroxybutyryl-CoA epimerase: QA636_09320, QA636_39990.
3) (S)-3-Hydroxyhexadecanoyl-CoA <=> 3-Oxopalmitoyl-CoA. (S)-3-Hydroxyhexadecanoyl-CoA + NAD+ <=> 3-Oxopalmitoyl-CoA + NADH + H+ (R04737, EC 1.1.1.35). Catalysed by 3-hydroxyacyl-CoA dehydrogenase / enoyl-CoA hydratase / 3-hydroxybutyryl-CoA epimerase: QA636_09320, QA636_39990; 3-hydroxyacyl-CoA dehydrogenase: QA636_40330.
4) 3-Oxopalmitoyl-CoA <=> Tetradecanoyl-CoA + Acetyl-CoA. Tetradecanoyl-CoA + Acetyl-CoA <=> CoA + 3-Oxopalmitoyl-CoA (R03991, EC 2.3.1.16). Catalysed by acetyl-CoA acyltransferase: QA636_06845, QA636_10140, QA636_40320, QA636_40650.
5) Tetradecanoyl-CoA <=> trans-Tetradec-2-enoyl-CoA. Tetradecanoyl-CoA + FAD <=> trans-Tetradec-2-enoyl-CoA + FADH2 (R03990, EC 1.3.8.7, 1.3.8.8, 1.3.99.-). Catalysed by acyl-CoA dehydrogenase: QA636_01195, QA636_02925, QA636_03155, QA636_08250, QA636_10500, QA636_10715, QA636_19105, QA636_24535, QA636_26320, QA636_26660, QA636_28095, QA636_30675, QA636_30710, QA636_32820, QA636_37170, QA636_41380; long-chain-acyl-CoA dehydrogenase: QA636_14240, QA636_27825; acyl-CoA dehydrogenase: QA636_09310.
6) trans-Tetradec-2-enoyl-CoA <=> (S)-3-Hydroxytetradecanoyl-CoA. (S)-3-Hydroxytetradecanoyl-CoA <=> trans-Tetradec-2-enoyl-CoA + H2O (R04740, EC 4.2.1.17). Catalysed by enoyl-CoA hydratase: QA636_30150; 3-hydroxyacyl-CoA dehydrogenase / enoyl-CoA hydratase / 3-hydroxybutyryl-CoA epimerase: QA636_09320, QA636_39990.
7) (S)-3-Hydroxytetradecanoyl-CoA <=> 3-Oxotetradecanoyl-CoA. (S)-3-Hydroxytetradecanoyl-CoA + NAD+ <=> 3-Oxotetradecanoyl-CoA + NADH (R04739, EC 1.1.1.35). Catalysed by 3-hydroxyacyl-CoA dehydrogenase / enoyl-CoA hydratase / 3-hydroxybutyryl-CoA epimerase: QA636_09320, QA636_39990; 3-hydroxyacyl-CoA dehydrogenase: QA636_40330.
8) 3-Oxotetradecanoyl-CoA <=> Lauroyl-CoA + Acetyl-CoA. Lauroyl-CoA + Acetyl-CoA <=> CoA + 3-Oxotetradecanoyl-CoA (R03858, EC 2.3.1.16). Catalysed by acetyl-CoA acyltransferase: QA636_06845, QA636_10140, QA636_40320, QA636_40650.
9) Lauroyl-CoA <=> 2-trans-Dodecenoyl-CoA. Lauroyl-CoA + FAD <=> 2-trans-Dodecenoyl-CoA + FADH2 (R03857, EC 1.3.8.7, 1.3.8.8, 1.3.99.-). Catalysed by acyl-CoA dehydrogenase: QA636_01195, QA636_02925, QA636_03155, QA636_08250, QA636_10500, QA636_10715, QA636_19105, QA636_24535, QA636_26320, QA636_26660, QA636_28095, QA636_30675, QA636_30710, QA636_32820, QA636_37170, QA636_41380; long-chain-acyl-CoA dehydrogenase: QA636_14240, QA636_27825; acyl-CoA dehydrogenase: QA636_09310.
10) 2-trans-Dodecenoyl-CoA <=> (S)-3-Hydroxydodecanoyl-CoA. (S)-3-Hydroxydodecanoyl-CoA <=> 2-trans-Dodecenoyl-CoA + H2O (R04170, EC 4.2.1.17). Catalysed by enoyl-CoA hydratase: QA636_30150; 3-hydroxyacyl-CoA dehydrogenase / enoyl-CoA hydratase / 3-hydroxybutyryl-CoA epimerase: QA636_09320, QA636_39990.
11) (S)-3-Hydroxydodecanoyl-CoA <=> 3-Oxododecanoyl-CoA. (S)-3-Hydroxydodecanoyl-CoA + NAD+ <=> 3-Oxododecanoyl-CoA + NADH + H+ (R04741, EC 1.1.1.35). Catalysed by 3-hydroxyacyl-CoA dehydrogenase / enoyl-CoA hydratase / 3-hydroxybutyryl-CoA epimerase: QA636_09320, QA636_39990; 3-hydroxyacyl-CoA dehydrogenase: QA636_40330.
12) 3-Oxododecanoyl-CoA <=> Decanoyl-CoA + Acetyl-CoA. Decanoyl-CoA + Acetyl-CoA <=> CoA + 3-Oxododecanoyl-CoA (R04742, EC 2.3.1.16). Catalysed by acetyl-CoA acyltransferase: QA636_06845, QA636_10140, QA636_40320, QA636_40650.
13) Decanoyl-CoA <=> trans-Dec-2-enoyl-CoA. Decanoyl-CoA + FAD <=> trans-Dec-2-enoyl-CoA + FADH2 (R04754, EC 1.3.8.7, 1.3.8.8, 1.3.99.-). Catalysed by acyl-CoA dehydrogenase: QA636_01195, QA636_02925, QA636_03155, QA636_08250, QA636_10500, QA636_10715, QA636_19105, QA636_24535, QA636_26320, QA636_26660, QA636_28095, QA636_30675, QA636_30710, QA636_32820, QA636_37170, QA636_41380; long-chain-acyl-CoA dehydrogenase: QA636_14240, QA636_27825; acyl-CoA dehydrogenase: QA636_09310.
14) trans-Dec-2-enoyl-CoA <=> (S)-Hydroxydecanoyl-CoA. (S)-Hydroxydecanoyl-CoA <=> trans-Dec-2-enoyl-CoA + H2O (R04744, EC 4.2.1.17). Catalysed by enoyl-CoA hydratase: QA636_30150; 3-hydroxyacyl-CoA dehydrogenase / enoyl-CoA hydratase / 3-hydroxybutyryl-CoA epimerase: QA636_09320, QA636_39990.
15) (S)-Hydroxydecanoyl-CoA <=> 3-Oxodecanoyl-CoA. (S)-Hydroxydecanoyl-CoA + NAD+ <=> 3-Oxodecanoyl-CoA + NADH + H+ (R04743, EC 1.1.1.35). Catalysed by 3-hydroxyacyl-CoA dehydrogenase: QA636_40330.
16) 3-Oxodecanoyl-CoA <=> Octanoyl-CoA + Acetyl-CoA. Octanoyl-CoA + Acetyl-CoA <=> CoA + 3-Oxodecanoyl-CoA (R03778, EC 2.3.1.16). Catalysed by acetyl-CoA acyltransferase: QA636_06845, QA636_10140, QA636_40320, QA636_40650.
17) Octanoyl-CoA <=> trans-Oct-2-enoyl-CoA. Octanoyl-CoA + FAD <=> trans-Oct-2-enoyl-CoA + FADH2 (R03777, EC 1.3.8.7, 1.3.8.8, 1.3.99.-). Catalysed by acyl-CoA dehydrogenase: QA636_01195, QA636_02925, QA636_03155, QA636_08250, QA636_10500, QA636_10715, QA636_19105, QA636_24535, QA636_26320, QA636_26660, QA636_28095, QA636_30675, QA636_30710, QA636_32820, QA636_37170, QA636_41380; long-chain-acyl-CoA dehydrogenase: QA636_14240, QA636_27825; acyl-CoA dehydrogenase: QA636_09310.
18) trans-Oct-2-enoyl-CoA <=> (S)-3-Hydroxyoctanoyl-CoA. (S)-3-Hydroxyoctanoyl-CoA <=> trans-Oct-2-enoyl-CoA + H2O (R04746, EC 4.2.1.17). Catalysed by enoyl-CoA hydratase: QA636_30150; 3-hydroxyacyl-CoA dehydrogenase / enoyl-CoA hydratase / 3-hydroxybutyryl-CoA epimerase: QA636_09320, QA636_39990.
19) (S)-3-Hydroxyoctanoyl-CoA <=> 3-Oxooctanoyl-CoA. (S)-3-Hydroxyoctanoyl-CoA + NAD+ <=> 3-Oxooctanoyl-CoA + NADH + H+ (R04745, EC 1.1.1.35). Catalysed by 3-hydroxyacyl-CoA dehydrogenase / enoyl-CoA hydratase / 3-hydroxybutyryl-CoA epimerase: QA636_09320, QA636_39990; 3-hydroxyacyl-CoA dehydrogenase: QA636_40330.
20) 3-Oxooctanoyl-CoA <=> Hexanoyl-CoA + Acetyl-CoA. Hexanoyl-CoA + Acetyl-CoA <=> CoA + 3-Oxooctanoyl-CoA (R04747, EC 2.3.1.16). Catalysed by acetyl-CoA acyltransferase: QA636_06845, QA636_10140, QA636_40320, QA636_40650.
21) Hexanoyl-CoA <=> trans-Hex-2-enoyl-CoA. Hexanoyl-CoA + FAD <=> trans-Hex-2-enoyl-CoA + FADH2 (R04751, EC 1.3.8.1, 1.3.8.7, 1.3.8.8, 1.3.99.-). Catalysed by butyryl-CoA dehydrogenase: QA636_11970; acyl-CoA dehydrogenase: QA636_01195, QA636_02925, QA636_03155, QA636_08250, QA636_10500, QA636_10715, QA636_19105, QA636_24535, QA636_26320, QA636_26660, QA636_28095, QA636_30675, QA636_30710, QA636_32820, QA636_37170, QA636_41380; long-chain-acyl-CoA dehydrogenase: QA636_14240, QA636_27825; acyl-CoA dehydrogenase: QA636_09310.
22) trans-Hex-2-enoyl-CoA <=> (S)-Hydroxyhexanoyl-CoA. (S)-Hydroxyhexanoyl-CoA <=> trans-Hex-2-enoyl-CoA + H2O (R04749, EC 4.2.1.17). Catalysed by enoyl-CoA hydratase: QA636_30150; 3-hydroxyacyl-CoA dehydrogenase / enoyl-CoA hydratase / 3-hydroxybutyryl-CoA epimerase: QA636_09320, QA636_39990.
23) (S)-Hydroxyhexanoyl-CoA <=> 3-Oxohexanoyl-CoA. (S)-Hydroxyhexanoyl-CoA + NAD+ <=> 3-Oxohexanoyl-CoA + NADH + H+ (R04748, EC 1.1.1.35). Catalysed by 3-hydroxyacyl-CoA dehydrogenase / enoyl-CoA hydratase / 3-hydroxybutyryl-CoA epimerase: QA636_09320, QA636_39990; 3-hydroxyacyl-CoA dehydrogenase: QA636_40330.
24) 3-Oxohexanoyl-CoA <=> Butanoyl-CoA + Acetyl-CoA. Acetyl-CoA + Butanoyl-CoA <=> CoA + 3-Oxohexanoyl-CoA (R01177, EC 2.3.1.16, 2.3.1.9). Catalysed by acetyl-CoA C-acetyltransferase: QA636_06845, QA636_09315, QA636_10140, QA636_14225, QA636_19625, QA636_26245, QA636_26340, QA636_27790, QA636_30735, QA636_39995, QA636_40320, QA636_40650, QA636_41935.
25) Butanoyl-CoA <=> Crotonoyl-CoA. Butanoyl-CoA + FAD <=> FADH2 + Crotonoyl-CoA (R01175, EC 1.3.8.1, 1.3.8.7, 1.3.99.-). Catalysed by butyryl-CoA dehydrogenase: QA636_11970; acyl-CoA dehydrogenase: QA636_01195, QA636_02925, QA636_03155, QA636_08250, QA636_10500, QA636_10715, QA636_19105, QA636_24535, QA636_26320, QA636_26660, QA636_28095, QA636_30675, QA636_30710, QA636_32820, QA636_37170, QA636_41380; acyl-CoA dehydrogenase: QA636_09310.
26) Crotonoyl-CoA <=> (S)-3-Hydroxybutanoyl-CoA. (S)-3-Hydroxybutanoyl-CoA <=> Crotonoyl-CoA + H2O (R03026, EC 4.2.1.150, 4.2.1.17). Catalysed by enoyl-CoA hydratase: QA636_30150; short-chain-enoyl-CoA hydratase: QA636_22430; 3-hydroxyacyl-CoA dehydrogenase / enoyl-CoA hydratase / 3-hydroxybutyryl-CoA epimerase: QA636_09320, QA636_39990.
27) (S)-3-Hydroxybutanoyl-CoA <=> Acetoacetyl-CoA. (S)-3-Hydroxybutanoyl-CoA + NAD+ <=> Acetoacetyl-CoA + NADH + H+ (R01975, EC 1.1.1.35). Catalysed by 3-hydroxyacyl-CoA dehydrogenase / enoyl-CoA hydratase / 3-hydroxybutyryl-CoA epimerase: QA636_09320, QA636_39990; 3-hydroxyacyl-CoA dehydrogenase: QA636_40330.
28) Acetoacetyl-CoA <=> Acetyl-CoA. 2 Acetyl-CoA <=> CoA + Acetoacetyl-CoA (R00238, EC 2.3.1.16, 2.3.1.9). Catalysed by acetyl-CoA C-acetyltransferase: QA636_06845, QA636_09315, QA636_10140, QA636_14225, QA636_19625, QA636_26245, QA636_26340, QA636_27790, QA636_30735, QA636_39995, QA636_40320, QA636_40650, QA636_41935.

## Reductive pentose phosphate cycle (Calvin cycle) (module M00165, complete in this genome)
1) CO2 + D-Ribulose 1,5-bisphosphate <=> 3-Phospho-D-glycerate. D-Ribulose 1,5-bisphosphate + CO2 + H2O <=> 2 3-Phospho-D-glycerate (R00024, EC 4.1.1.39). Catalysed by ribulose-bisphosphate carboxylase large chain: QA636_29125; ribulose-bisphosphate carboxylase small chain: QA636_29120.
2) 3-Phospho-D-glycerate <=> 3-Phospho-D-glyceroyl phosphate. ATP + 3-Phospho-D-glycerate <=> ADP + 3-Phospho-D-glyceroyl phosphate (R01512, EC 2.7.2.3). Catalysed by phosphoglycerate kinase: QA636_38460.
3) 3-Phospho-D-glyceroyl phosphate <=> D-Glyceraldehyde 3-phosphate. D-Glyceraldehyde 3-phosphate + Orthophosphate + NAD+ <=> 3-Phospho-D-glyceroyl phosphate + NADH + H+ (R01061, EC 1.2.1.12). Catalysed by glyceraldehyde 3-phosphate dehydrogenase (phosphorylating): gap (QA636_38455).
4) D-Glyceraldehyde 3-phosphate <=> Glycerone phosphate (R01015, EC 5.3.1.1). Catalysed by triosephosphate isomerase (TIM): tpiA (QA636_21905).
5) D-Glyceraldehyde 3-phosphate + Glycerone phosphate <=> D-Fructose 1,6-bisphosphate. D-Fructose 1,6-bisphosphate <=> Glycerone phosphate + D-Glyceraldehyde 3-phosphate (R01068, EC 4.1.2.13). Catalysed by fructose 1,6-bisphosphate aldolase/phosphatase: QA636_31910; fructose-bisphosphate aldolase, class I: QA636_38470; fructose-bisphosphate aldolase, class II: fba (QA636_29130), fba (QA636_38465).
6) D-Fructose 1,6-bisphosphate <=> D-Fructose 6-phosphate. D-Fructose 1,6-bisphosphate + H2O <=> D-Fructose 6-phosphate + Orthophosphate (R00762, EC 3.1.3.11). Catalysed by fructose 1,6-bisphosphate aldolase/phosphatase: QA636_31910; fructose-1,6-bisphosphatase I: QA636_29145; fructose-1,6-bisphosphatase II / sedoheptulose-1,7-bisphosphatase: glpX (QA636_23860).
7) D-Fructose 6-phosphate + D-Glyceraldehyde 3-phosphate <=> D-Erythrose 4-phosphate + D-Xylulose 5-phosphate (R01067, EC 2.2.1.1). Catalysed by transketolase: tkt (QA636_29135), tkt (QA636_38450).
8) D-Erythrose 4-phosphate + Glycerone phosphate <=> Sedoheptulose 1,7-bisphosphate. Sedoheptulose 1,7-bisphosphate <=> Glycerone phosphate + D-Erythrose 4-phosphate (R01829, EC 4.1.2.13). Catalysed by fructose-bisphosphate aldolase, class I: QA636_38470; fructose-bisphosphate aldolase, class II: fba.
9) From the product of step 7: D-Erythrose 4-phosphate + D-Fructose 6-phosphate <=> Sedoheptulose 7-phosphate + D-Glyceraldehyde 3-phosphate. Sedoheptulose 7-phosphate + D-Glyceraldehyde 3-phosphate <=> D-Erythrose 4-phosphate + D-Fructose 6-phosphate (R08575, EC 2.2.1.2). Catalysed by transaldolase / glucose-6-phosphate isomerase: QA636_12515.
10) From the product of step 8: Sedoheptulose 1,7-bisphosphate <=> Sedoheptulose 7-phosphate. Sedoheptulose 1,7-bisphosphate + H2O <=> Sedoheptulose 7-phosphate + Orthophosphate (R01845, EC 3.1.3.11, 3.1.3.37). Catalysed by fructose-1,6-bisphosphatase II / sedoheptulose-1,7-bisphosphatase: glpX.
11) Sedoheptulose 7-phosphate + D-Glyceraldehyde 3-phosphate <=> D-Ribose 5-phosphate + D-Xylulose 5-phosphate (R01641, EC 2.2.1.1). Catalysed by transketolase: tkt.
12) D-Ribose 5-phosphate <=> D-Ribulose 5-phosphate (R01056, EC 5.3.1.6). Catalysed by ribose 5-phosphate isomerase A: rpiA (QA636_26850).
13) From the product of step 11: D-Xylulose 5-phosphate <=> D-Ribulose 5-phosphate. D-Ribulose 5-phosphate <=> D-Xylulose 5-phosphate (R01529, EC 5.1.3.1). Catalysed by ribulose-phosphate 3-epimerase: rpe (QA636_17635).
14) D-Ribulose 5-phosphate <=> D-Ribulose 1,5-bisphosphate. ATP + D-Ribulose 5-phosphate <=> ADP + D-Ribulose 1,5-bisphosphate (R01523, EC 2.7.1.19). Catalysed by phosphoribulokinase: QA636_29140.

## Citrate cycle (TCA cycle, Krebs cycle) (module M00009, complete in this genome)
1) Acetyl-CoA + Oxaloacetate <=> Citrate. Citrate + CoA <=> Acetyl-CoA + H2O + Oxaloacetate (R00351, EC 2.3.3.1). Catalysed by citrate synthase: gltA (QA636_21760), QA636_41640, QA636_41645.
2) Citrate <=> Isocitrate. Citrate <=> cis-Aconitate + H2O (R01325, EC 4.2.1.3). Catalysed by aconitate hydratase A / 2-methylisocitrate dehydratase: acnA (QA636_02075). Then: Isocitrate <=> cis-Aconitate + H2O (R01900, EC 4.2.1.3). Catalysed by aconitate hydratase A / 2-methylisocitrate dehydratase: acnA. Alternatively: Citrate <=> Isocitrate (R01324, EC 4.2.1.3). Catalysed by aconitate hydratase A / 2-methylisocitrate dehydratase: acnA.
3) Isocitrate <=> 2-Oxoglutarate. Isocitrate + NADP+ <=> Oxalosuccinate + NADPH + H+ (R01899, EC 1.1.1.42). Catalysed by isocitrate dehydrogenase: QA636_17270. Then: Oxalosuccinate <=> 2-Oxoglutarate + CO2 (R00268, EC 1.1.1.42). Catalysed by isocitrate dehydrogenase: QA636_17270. Alternatively: Isocitrate + NADP+ <=> 2-Oxoglutarate + CO2 + NADPH + H+ (R00267, EC 1.1.1.42). Catalysed by isocitrate dehydrogenase: QA636_17270.
4) 2-Oxoglutarate + Enzyme N6-(lipoyl)lysine => [Dihydrolipoyllysine-residue succinyltransferase] S-succinyldihydrolipoyllysine. 2-Oxoglutarate + Thiamin diphosphate <=> 3-Carboxy-1-hydroxypropyl-ThPP + CO2 (R00621, EC 1.2.4.2). Catalysed by 2-oxoglutarate dehydrogenase E1 component: QA636_02140. Then: 3-Carboxy-1-hydroxypropyl-ThPP + Enzyme N6-(lipoyl)lysine <=> [Dihydrolipoyllysine-residue succinyltransferase] S-succinyldihydrolipoyllysine + Thiamin diphosphate (R03316, EC 1.2.4.2). Catalysed by 2-oxoglutarate dehydrogenase E1 component: QA636_02140. Alternatively: 2-Oxoglutarate + Enzyme N6-(lipoyl)lysine <=> [Dihydrolipoyllysine-residue succinyltransferase] S-succinyldihydrolipoyllysine + CO2 (R01700, EC 1.2.4.2). Catalysed by 2-oxoglutarate dehydrogenase E1 component: QA636_02140.
5) [Dihydrolipoyllysine-residue succinyltransferase] S-succinyldihydrolipoyllysine => Succinyl-CoA + Enzyme N6-(dihydrolipoyl)lysine. Succinyl-CoA + Enzyme N6-(dihydrolipoyl)lysine <=> CoA + [Dihydrolipoyllysine-residue succinyltransferase] S-succinyldihydrolipoyllysine (R02570, EC 2.3.1.61). Catalysed by 2-oxoglutarate dehydrogenase E2 component (dihydrolipoamide succinyltransferase): odhB (QA636_02145).
6) Enzyme N6-(dihydrolipoyl)lysine <=> Enzyme N6-(lipoyl)lysine. Enzyme N6-(dihydrolipoyl)lysine + NAD+ <=> Enzyme N6-(lipoyl)lysine + NADH + H+ (R07618, EC 1.8.1.4). Catalysed by dihydrolipoyl dehydrogenase: lpdA (QA636_02155), lpdA (QA636_22030).
Alternative to steps 4-5: 2-Oxoglutarate <=> Succinyl-CoA. 2 Reduced ferredoxin + Succinyl-CoA + CO2 + 2 H+ <=> 2 Oxidized ferredoxin + 2-Oxoglutarate + CoA (R01197, EC 1.2.7.11, 1.2.7.3). Catalysed by 2-oxoglutarate/2-oxoacid ferredoxin oxidoreductase subunit alpha: QA636_12555; 2-oxoglutarate/2-oxoacid ferredoxin oxidoreductase subunit beta: QA636_12550.
7) Succinyl-CoA <=> Succinate. ATP + Succinate + CoA <=> ADP + Orthophosphate + Succinyl-CoA (R00405, EC 6.2.1.5). Catalysed by succinyl-CoA synthetase alpha subunit: sucD (QA636_02135); succinyl-CoA synthetase beta subunit: sucC (QA636_02125).
8) Succinate <=> Fumarate. Quinone + Succinate <=> Hydroquinone + Fumarate (R02164, EC 1.3.5.1). Catalysed by succinate dehydrogenase flavoprotein subunit: sdhA (QA636_01805); succinate dehydrogenase iron-sulfur subunit: QA636_01800; succinate dehydrogenase cytochrome b subunit: sdhC (QA636_01815); succinate dehydrogenase membrane anchor subunit: sdhD (QA636_01810).
9) Fumarate <=> (S)-Malate. (S)-Malate <=> Fumarate + H2O (R01082, EC 4.2.1.2). Catalysed by fumarate hydratase, class I: QA636_17035; fumarate hydratase, class II: fumC (QA636_13565).
10) (S)-Malate <=> Oxaloacetate. (S)-Malate + NAD+ <=> Oxaloacetate + NADH + H+ (R00342, EC 1.1.1.37). Catalysed by malate dehydrogenase: mdh (QA636_02120), QA636_27500.

## Tetrahydrofolate biosynthesis, GTP => THF (module M00126, complete in this genome)
1) GTP <=> Formamidopyrimidine nucleoside triphosphate. GTP + H2O <=> Formamidopyrimidine nucleoside triphosphate (R00428, EC 3.5.4.16). Catalysed by GTP cyclohydrolase IA: folE (QA636_18450), folE (QA636_36775).
2) Formamidopyrimidine nucleoside triphosphate <=> 2,5-Diaminopyrimidine nucleoside triphosphate. Formamidopyrimidine nucleoside triphosphate + H2O <=> 2,5-Diaminopyrimidine nucleoside triphosphate + Formate (R05046, EC 3.5.4.16). Catalysed by GTP cyclohydrolase IA: folE.
3) 2,5-Diaminopyrimidine nucleoside triphosphate <=> 2,5-Diamino-6-(5'-triphosphoryl-3',4'-trihydroxy-2'-oxopentyl)-amino-4-oxopyrimidine (R05048, EC 3.5.4.16). Catalysed by GTP cyclohydrolase IA: folE.
4) 2,5-Diamino-6-(5'-triphosphoryl-3',4'-trihydroxy-2'-oxopentyl)-amino-4-oxopyrimidine <=> 7,8-Dihydroneopterin 3'-triphosphate. 7,8-Dihydroneopterin 3'-triphosphate + H2O <=> 2,5-Diamino-6-(5'-triphosphoryl-3',4'-trihydroxy-2'-oxopentyl)-amino-4-oxopyrimidine (R04639, EC 3.5.4.16). Catalysed by GTP cyclohydrolase IA: folE.
5) 7,8-Dihydroneopterin 3'-triphosphate <=> Dihydroneopterin phosphate. Reaction R04638. No gene is listed for this step.
6) Dihydroneopterin phosphate <=> 7,8-Dihydroneopterin. Reaction R04621. No gene is listed for this step.
Alternative to steps 5-6: 7,8-Dihydroneopterin 3'-triphosphate <=> 7,8-Dihydroneopterin. 7,8-Dihydroneopterin 3'-triphosphate + 3 H2O <=> 7,8-Dihydroneopterin + 3 Orthophosphate (R04620, EC 3.1.3.1). Catalysed by alkaline phosphatase: QA636_01750; alkaline phosphatase D: QA636_01680, QA636_32455.
